One subsystem of The Consensus Genome-Scale Metabolic Model of Yeast (hongzhonglu/digital_cell_course), a genome-scale metabolic model of Saccharomyces cerevisiae S288C: 5 reactions and 1 gene.

1. bicarbonate formation
   CO2 + H2O <=> bicarbonate + H+  (mitochondrion)

2. bicarbonate formation
   CO2 + H2O <=> bicarbonate + H+  (nucleus)

3. bicarbonate formation
   CO2 + H2O <=> bicarbonate + H+  (extracellular)

4. nitric oxide, NADH2:oxygen oxidoreductase, EC 1.14.12.17
   NADH + 2 oxygen + 2 nitric oxide => H+ + NAD + 2 nitrate  (cytoplasm)
   Genes: YHB1 [YGR234W]
   Note: added after new annotation (PR #142) | MetaNetX ID curated (PR #220) | KEGG ID curated (PR #220)

5. nitric oxide, NADPH2:oxygen oxidoreductase, EC 1.14.12.17
   NADPH + 2 oxygen + 2 nitric oxide => H+ + NADP(+) + 2 nitrate  (cytoplasm)
   Genes: YHB1 [YGR234W]
   Note: added after new annotation (PR #142)

Subsystem: Nitrogen metabolism